Cola_base (Unsaif/metabolic_modelling_advancements): Arginine and proline metabolism
Organism: an organism or community that the file does not name
24 reactions and 21 genes.
The model file names no subsystems; reactions are grouped by the subsystem or pathway that their identifiers have in BiGG, VMH, KEGG or MetaCyc, so a group may be only a fragment of its pathway.

1. Acetylornithine transaminase (ACOTA), EC 2.6.1.11
   N2-Acetyl-L-ornithine + 2-Oxoglutarate <-> N-Acetyl-L-glutamate 5-semialdehyde + L-Glutamate  (cytosol)
   Genes: WP_015266709.1

2. N-acetyl-g-glutamyl-phosphate reductase (AGPR), EC 1.2.1.38
   N-Acetyl-L-glutamate 5-semialdehyde + NADP+ + Phosphate <-> N-Acetyl-L-glutamyl 5-phosphate + H+ + NADPH  (cytosol)
   Genes: WP_015267600.1

3. N-acetylornithine deacetylase (NACODA)
   N-Acetyl-L-glutamate 5-semialdehyde + H2O -> Acetate + L-Glutamate 5-semialdehyde  (cytosol)
   Genes: WP_015267604.1

4. L-glutamate 5-semialdehyde dehydratase (spontaneous) (G5SADs)
   L-Glutamate 5-semialdehyde -> 1-Pyrroline-5-carboxylate + H+ + H2O  (cytosol)
   Genes: none (spontaneous)

5. 1-pyrroline-5-carboxylate dehydrogenase (P5CD), EC 1.5.1.12
   1-Pyrroline-5-carboxylate + 2 H2O + NAD+ -> L-Glutamate + H+ + NADH  (cytosol)
   Genes: WP_015263984.1 or WP_015265135.1

6. N-acetylglutamate synthase (ACGS), EC 2.3.1.1
   Acetyl-CoA + L-Glutamate -> N-Acetyl-L-glutamate + CoA + H+  (cytosol)

7. Acetylglutamate kinase (ACGK), EC 2.7.2.8
   N-Acetyl-L-glutamate + ATP -> N-Acetyl-L-glutamyl 5-phosphate + ADP  (cytosol)
   Genes: WP_015267603.1

8. Glutamate 5-kinase (GLU5K), EC 2.7.2.11
   ATP + L-Glutamate -> ADP + L-Glutamate 5-phosphate  (cytosol)
   Genes: WP_015267777.1 or WP_041739798.1

9. Glutamate-5-semialdehyde dehydrogenase (G5SD), EC 1.2.1.41
   L-Glutamate 5-phosphate + H+ + NADPH -> L-Glutamate 5-semialdehyde + NADP+ + Phosphate  (cytosol)
   Genes: WP_015266428.1

10. Pyrroline-5-carboxylate reductase (P5CR), EC 1.5.1.2
   1-Pyrroline-5-carboxylate + 2 H+ + NADPH -> NADP+ + L-Proline  (cytosol)
   Genes: WP_015266430.1

11. Proline dehydrogenase (PROD2), EC 1.5.99.8
   FAD + L-Proline -> 1-Pyrroline-5-carboxylate + FADH2 + H+  (cytosol)
   Genes: WP_015263984.1

12. Pyrroline-5-carboxylate reductase(nadh) (P5CRx), EC 1.5.99.8
   1-Pyrroline-5-carboxylate + 2 H+ + NADH -> NAD+ + L-Proline  (cytosol)
   Genes: WP_015266282.1

13. Carbamoyl-phosphate synthase (glutamine-hydrolysing) (CBPS), EC 6.3.5.5
   2 ATP + L-Glutamine + H2O + Bicarbonate -> 2 ADP + Carbamoyl phosphate + L-Glutamate + 2 H+ + Phosphate  (cytosol)
   Genes: WP_015264089.1 or WP_015264609.1 or (WP_015264089.1 and WP_015264609.1)

14. Ornithine carbamoyltransferase (OCBT), EC 2.1.3.3
   Carbamoyl phosphate + Ornithine <-> L-Citrulline + H+ + Phosphate  (cytosol)
   Genes: WP_015267602.1

15. Argininosuccinate synthase (ARGSS), EC 6.3.4.5
   L-Aspartate + ATP + L-Citrulline -> AMP + N(omega)-(L-Arginino)succinate + H+ + Diphosphate  (cytosol)
   Genes: WP_015267599.1

16. Argininosuccinate lyase (ARGSL), EC 4.3.2.1
   N(omega)-(L-Arginino)succinate <-> L-Arginine + Fumarate  (cytosol)
   Genes: WP_015267605.1

17. Arginine decarboxylase (ARGDC), EC 4.1.1.19
   L-Arginine + H+ -> Agmatine + CO2  (cytosol)
   Genes: WP_015266277.1

18. Agmatinase (AGMT), EC 3.5.3.11
   Agmatine + H2O -> Putrescine + Urea  (cytosol)
   Genes: WP_015266920.1

19. Putrescine Transaminase (PTRCTA), EC 2.6.1.82
   2-Oxoglutarate + Putrescine -> 4-Aminobutanal + L-Glutamate  (cytosol)
   Genes: WP_015266709.1

20. Aminobutyraldehyde dehydrogenase (ABUTD), EC 1.2.1.3
   4-Aminobutanal + H2O + NAD+ -> 4-Aminobutanoate + 2 H+ + NADH  (cytosol)
   Genes: WP_015265326.1

21. 4-aminobutyrate transaminase (ABTA), EC 2.6.1.19
   4-Aminobutanoate + 2-Oxoglutarate -> L-Glutamate + Succinic semialdehyde  (cytosol)
   Genes: WP_015264015.1

22. Succinate-semialdehyde dehydrogenase (NAD) (SSALx), EC 1.2.1.24
   H2O + NAD+ + Succinic semialdehyde -> 2 H+ + NADH + Succinate  (cytosol)
   Genes: WP_015267576.1

23. Succinate-semialdehyde dehydrogenase (NADP) (SSALy), EC 1.2.1.79
   H2O + NADP+ + Succinic semialdehyde -> 2 H+ + NADPH + Succinate  (cytosol)
   Genes: WP_015267576.1

24. Ornithine transaminase (ORNTA), EC 2.6.1.13
   2-Oxoglutarate + Ornithine -> L-Glutamate + L-Glutamate 5-semialdehyde  (cytosol)
   Genes: WP_015266709.1